Tyrosine metabolism in an organism or community that the file does not name
Subsystem of panAcinetobacter_johnsonii (opencobra/cobratoolbox), a genome-scale metabolic model of an organism or community that the file does not name. It holds 10 reactions and 12 genes.

1. 3, 4-Dihydroxyphenylethyleneglycol:NAD+ Oxidoreductase (34DHOXPEGOX), EC 1.1.1.1
   3,4-Dihydroxymandelaldehyde + proton + Nicotinamide adenine dinucleotide - reduced <-> 3,4-Dihydroxyphenylethyleneglycol + Nicotinamide adenine dinucleotide  (cytosol)
   Genes: g.2448.peg.2446 or g.2448.peg.3110 or g.2448.peg.1291 or g.2448.peg.1473 or g.2448.peg.670 or g.2448.peg.1718

2. 3-Hydroxy-L-Tyrosine Carboxy-Lyase (3HLYTCL), EC 4.1.1.28
   L-dopa + proton -> Carbon dioxide + Dopamine  (cytosol)
   Genes: g.2448.peg.1911

3. Arogenate dehydrogenase (NAD+) (L_AROND)
   L-Arogenate + Nicotinamide adenine dinucleotide <-> Carbon dioxide + Nicotinamide adenine dinucleotide - reduced + L-tyrosine  (cytosol)
   Genes: 575586.4.peg.1263

4. L-Tyrosine Carboxy-Lyase (TYRCBOX), EC 4.1.1.25, 4.1.1.28
   proton + L-tyrosine -> Carbon dioxide + Tyramine  (cytosol)
   Genes: g.2448.peg.1911

5. Tyrosine Transaminase (TYRTA), EC 2.6.1.1, 2.6.1.5, 2.6.1.57
   2-Oxoglutarate + L-tyrosine <-> 3-(4-hydroxyphenyl)pyruvate + L-glutamate  (cytosol)
   Genes: 575586.4.peg.900 or 575586.4.peg.1262

6. 4-Hydroxyphenylpyruvate:Oxygen Oxidoreductase (34HPPOR), EC 1.13.11.27
   3-(4-hydroxyphenyl)pyruvate + O2 -> Carbon dioxide + homogentisate  (cytosol)
   Genes: g.2448.peg.2713 or g.2448.peg.2713

7. indolepyruvate ferredoxin oxidoreductase (hydroxyphenylpyvurate) (IOR3)
   3-(4-hydroxyphenyl)pyruvate + Coenzyme A + Oxidized ferredoxin + proton <-> Carbon dioxide + Reduced ferredoxin + 4-Hydroxyphenylacetyl-CoA  (cytosol)

8. phenylacetate-CoA ligase (hydroxyphenylacetate) (PACCOAL2r)
   4-hydroxyphenylacetate + ATP + Coenzyme A <-> AMP + 4-Hydroxyphenylacetyl-CoA + Diphosphate  (cytosol)

9. prephenate dehydrogenase (PPND), EC 1.3.1.12
   Nicotinamide adenine dinucleotide + Prephenate -> 3-(4-hydroxyphenyl)pyruvate + Carbon dioxide + Nicotinamide adenine dinucleotide - reduced  (cytosol)
   Genes: 575586.4.peg.1263

10. PrephenateNADP+ oxidoreductase(decarboxylating) (PPND2), EC 1.3.1.13
   Nicotinamide adenine dinucleotide phosphate + Prephenate -> 3-(4-hydroxyphenyl)pyruvate + Carbon dioxide + Nicotinamide adenine dinucleotide phosphate - reduced  (cytosol)
   Genes: g.2448.peg.511